8-amino-7-oxononanoate biosynthesis I in an organism or community that the file does not name
Subsystem of filtered-Reactions.tbl (DriesClose/Validation-PaRMMoSaHN), a genome-scale metabolic model of an organism or community that the file does not name. It holds 32 reactions and 5 genes.

- H+ + NADH + But-2-enoyl-[acyl-carrier protein] → NAD + Butyryl-ACP in the cytosol. Butyryl-[acyl-carrier protein]:malonyl-CoA C-acyltransferase(decarboxylating, oxoacyl- and enoyl-reducing) (EC 1.3.1.9), encoded by HFBJIN_05815 or HFBJIN_05820. KEGG R04429; MetaNetX MNXR108883.
- H+ + Butyryl-ACP + Malonyl-acyl-carrierprotein- → CO2 + 3-Oxohexanoyl-[acp] + ACP in the cytosol. butyryl-[acyl-carrier protein]:malonyl-[acyl-carrier-protein] C-acyltransferase (decarboxylating) (EC 2.3.1.179, 2.3.1.41), encoded by HFBJIN_05810 or HFBJIN_05820 or HFBJIN_05830 or HFBJIN_20365. KEGG R04952; MetaNetX MNXR109245.
- H+ + NADH + (2E)-Tetradecenoyl-[acp] → NAD + Myristoyl-ACP in the cytosol. Tetradecanoyl-[acyl-carrier protein]:malonyl-CoA C-acyltransferase(decarboxylating, oxoacyl- and enoyl-reducing) (EC 1.3.1.9), encoded by HFBJIN_05815 or HFBJIN_05820. KEGG R04966; MetaNetX MNXR109255.
- H+ + Myristoyl-ACP + Malonyl-acyl-carrierprotein- → CO2 + 3-oxohexadecanoyl-acp + ACP in the cytosol. Tetradecanoyl-[acyl-carrier protein]:malonyl-[acyl-carrier-protein] C-acyltransferase (decarboxylating) (EC 2.3.1.179, 2.3.1.41), encoded by HFBJIN_05810 or HFBJIN_05820 or HFBJIN_05830 or HFBJIN_20365. KEGG R04968; MetaNetX MNXR109257.
- H+ + NADH + (2E)-Dodecenoyl-[acp] → NAD + Dodecanoyl-ACP in the cytosol. Dodecanoyl-[acyl-carrier protein]:malonyl-CoA C-acyltransferase(decarboxylating, oxoacyl- and enoyl-reducing) (EC 1.3.1.9), encoded by HFBJIN_05815 or HFBJIN_05820. KEGG R04724; MetaNetX MNXR109080.
- H+ + Dodecanoyl-ACP + Malonyl-acyl-carrierprotein- → CO2 + 3-oxotetradecanoyl-acp + ACP in the cytosol. dodecanoyl-[acyl-carrier-protein]:malonyl-[acyl-carrier-protein] C-acyltransferase (decarboxylating) (EC 2.3.1.179, 2.3.1.41), encoded by HFBJIN_05810 or HFBJIN_05820 or HFBJIN_05830 or HFBJIN_20365. KEGG R04726; MetaNetX MNXR109082.
- H+ + NADH + (2E)-Octenoyl-[acp] → NAD + Octanoyl-ACP in the cytosol. Octanoyl-[acyl-carrier protein]:malonyl-CoA C-acyltransferase(decarboxylating, oxoacyl- and enoyl-reducing) (EC 1.3.1.9), encoded by HFBJIN_05815 or HFBJIN_05820. KEGG R04958; MetaNetX MNXR109249.
- H+ + Octanoyl-ACP + Malonyl-acyl-carrierprotein- → CO2 + 3-oxodecanoyl-acp + ACP in the cytosol. Octanoyl-[acyl-carrier protein]:malonyl-[acyl-carrier-protein] C-acyltransferase (decarboxylating) (EC 2.3.1.179, 2.3.1.41), encoded by HFBJIN_05810 or HFBJIN_05820 or HFBJIN_05830 or HFBJIN_20365. KEGG R04960; MetaNetX MNXR109251.
- H+ + NADH + (2E)-Hexenoyl-[acp] → NAD + Hexanoyl-ACP in the cytosol. Hexanoyl-[acyl-carrier protein]:malonyl-CoA C-acyltransferase(decarboxylating, oxoacyl- and enoyl-reducing) (EC 1.3.1.9), encoded by HFBJIN_05815 or HFBJIN_05820. KEGG R04955; MetaNetX MNXR109246.
- H+ + Hexanoyl-ACP + Malonyl-acyl-carrierprotein- → CO2 + 3-oxooctanoyl-acp + ACP in the cytosol. hexanoyl-[acyl-carrier protein]:malonyl-[acyl-carrier-protein] C-acyltransferase (decarboxylating) (EC 2.3.1.179, 2.3.1.41), encoded by HFBJIN_05810 or HFBJIN_05820 or HFBJIN_05830 or HFBJIN_20365. KEGG R04957; MetaNetX MNXR109248.
- H+ + NADH + (2E)-Decenoyl-[acp] → NAD + Decanoyl-ACP in the cytosol. Decanoyl-[acyl-carrier protein]:malonyl-CoA C-acyltransferase(decarboxylating, oxoacyl- and enoyl-reducing) (EC 1.3.1.9), encoded by HFBJIN_05815 or HFBJIN_05820. KEGG R04961; MetaNetX MNXR109252.
- H+ + Decanoyl-ACP + Malonyl-acyl-carrierprotein- → CO2 + 3-oxododecanoyl-acp + ACP in the cytosol. Decanoyl-[acyl-carrier protein]:malonyl-[acyl-carrier-protein] C-acyltransferase (decarboxylating) (EC 2.3.1.179, 2.3.1.41), encoded by HFBJIN_05810 or HFBJIN_05820 or HFBJIN_05830 or HFBJIN_20365. KEGG R04963; MetaNetX MNXR109254.
- H+ + NADH + (2E)-Hexadecenoyl-[acp] → NAD + hexadecanoyl-acp in the cytosol. Hexadecanoyl-[acyl-carrier protein]:malonyl-CoA C-acyltransferase(decarboxylating, oxoacyl- and enoyl-reducing) (EC 1.3.1.9), encoded by HFBJIN_05815 or HFBJIN_05820. KEGG R04969; MetaNetX MNXR109258.
- H+ + NADH + trans-2,3-Dehydroacyl-[acyl-carrier protein] → NAD + Acyl-[acyl-carrier protein] in the cytosol. acyl-[acyl-carrier-protein]:NAD+ oxidoreductase (EC 1.3.1.9), encoded by HFBJIN_05815. KEGG R01403; MetaNetX MNXR106970.
- H+ + NADH + (2E)-Octadecenoyl-[acp] → NAD + Stearoyl-[acyl-carrier protein] in the cytosol. rxn07579 (EC 1.3.1.9), encoded by HFBJIN_05815. KEGG R07765; MetaNetX MNXR111353.
- H+ + Malonyl-acyl-carrierprotein- + cis-dec-3-enoyl-[acyl-carrier protein] → CO2 + ACP + 3-oxo-cis-dodec-5-enoyl-[acyl-carrier protein] in the cytosol. 3-oxoacyl-[acyl-carrier-protein] synthase (n-C12:1) (EC 2.3.1.179, 2.3.1.41), encoded by HFBJIN_05830 or HFBJIN_20365.
- H+ + NADH + trans-3-cis-5-dodecenoyl-[acyl-carrier protein] ⇌ NAD + cis-dodec-5-enoyl-[acyl-carrier protein] in the cytosol. enoyl-[acyl-carrier-protein] reductase (NADH) (n-C12:1) (EC 1.3.1.9), encoded by HFBJIN_05815.
- H+ + Malonyl-acyl-carrierprotein- + cis-dodec-5-enoyl-[acyl-carrier protein] → CO2 + ACP + 3-oxo-cis-myristol-7-eoyl-[acyl-carrier protein] in the cytosol. 3-oxoacyl-[acyl-carrier-protein] synthase (n-C14:1) (EC 2.3.1.179, 2.3.1.41), encoded by HFBJIN_05830 or HFBJIN_20365.
- H+ + NADH + trans-3-cis-7-myristoleoyl-[acyl-carrier protein] ⇌ NAD + Tetradecenoyl-ACP in the cytosol. enoyl-[acyl-carrier-protein] reductase (NADH) (n-C14:1) (EC 1.3.1.9), encoded by HFBJIN_05815.
- H+ + Malonyl-acyl-carrierprotein- + Tetradecenoyl-ACP → CO2 + ACP + 3-oxo-cis-palm-9-eoyl-[acyl-carrier protein] in the cytosol. 3-oxoacyl-[acyl-carrier-protein] synthase (n-C16:1) (EC 2.3.1.179, 2.3.1.41), encoded by HFBJIN_05830 or HFBJIN_20365.
- H+ + NADH + (2E)-Hexadecenoyl-[acp] → NAD + Palmitoyl-ACP in the cytosol. trans hexadecenoyl-[acp] reductase (EC 1.3.1.9), encoded by HFBJIN_05815.
- H+ + Malonyl-acyl-carrierprotein- + Palmitoyl-ACP → CO2 + ACP + 3-Oxooctadecanoyl-[acyl-carrier protein] in the cytosol. 3-oxoacyl-[acyl-carrier-protein] synthase (n-C18:0) (EC 2.3.1.179, 2.3.1.41), encoded by HFBJIN_05830 or HFBJIN_20365.
- H+ + NADH + trans-3-cis-9-palmitoleoyl-[acyl-carrier protein] ⇌ NAD + Hexadecenoyl-ACP in the cytosol. enoyl-[acyl-carrier-protein] reductase (NADH) (n-C16:1) (EC 1.3.1.9), encoded by HFBJIN_05815.
- H+ + Malonyl-acyl-carrierprotein- + Hexadecenoyl-ACP → CO2 + ACP + 3-oxo-cis-vacc-11-enoyl-[acyl-carrier protein] in the cytosol. 3-oxoacyl-[acyl-carrier-protein] synthase (n-C18:1) (EC 2.3.1.179, 2.3.1.41), encoded by HFBJIN_05830 or HFBJIN_20365.
- H+ + NADH + trans-3-cis-11-vacceoyl-[acyl-carrier protein] ⇌ NAD + Octadecenoyl-ACP in the cytosol. enoyl-[acyl-carrier-protein] reductase (NADH) (n-C18:1) (EC 1.3.1.9), encoded by HFBJIN_05815.
- 12 H+ + 8 NADPH + 4 Malonyl-acyl-carrierprotein- + Iso-C6:0 ACP → 4 H2O + 4 CO2 + 8 NADP + 4 ACP + Iso-C14:0 ACP in the cytosol. b-ketoacyl synthetase (Iso-C14:0) (EC 2.3.1.179, 2.3.1.41), encoded by HFBJIN_05830 or HFBJIN_20365.
- 12 H+ + 8 NADPH + 4 Malonyl-acyl-carrierprotein- + Iso-C7:0 ACP → 4 H2O + 4 CO2 + 8 NADP + 4 ACP + iso-C15:0 ACP in the cytosol. b-ketoacyl synthetase (Iso-C15:0) (EC 2.3.1.179, 2.3.1.41), encoded by HFBJIN_05830 or HFBJIN_20365.
- 15 H+ + 10 NADPH + 5 Malonyl-acyl-carrierprotein- + Fatty Acid (n-C5:0 ACP) → 5 H2O + 5 CO2 + 10 NADP + 5 ACP + pentadecanoyl-ACP (n-C15:0ACP) in the cytosol. b-ketoacyl synthetase (C15:0) (EC 2.3.1.179, 2.3.1.41), encoded by HFBJIN_05830 or HFBJIN_20365.
- 15 H+ + 10 NADPH + 5 Malonyl-acyl-carrierprotein- + Iso-C6:0 ACP → 5 H2O + 5 CO2 + 10 NADP + 5 ACP + Iso-C16:0 ACP in the cytosol. b-ketoacyl synthetase (Iso-C16:0) (EC 2.3.1.179, 2.3.1.41), encoded by HFBJIN_05830 or HFBJIN_20365.
- 18 H+ + 12 NADPH + 6 Malonyl-acyl-carrierprotein- + Fatty Acid (n-C5:0 ACP) → 6 H2O + 6 CO2 + 12 NADP + 6 ACP + heptadecanoyl-ACP (n-C17:0ACP) in the cytosol. b-ketoacyl synthetase (C17:0) (EC 2.3.1.179, 2.3.1.41), encoded by HFBJIN_05830 or HFBJIN_20365.
- H+ + Malonyl-acyl-carrierprotein- → CO2 + Acetyl-ACP in the cytosol. MALONYL-ACPDECARBOX-RXN (EC 2.3.1.179, 2.3.1.41), encoded by HFBJIN_05830 or HFBJIN_20365.
- H+ + Malonyl-acyl-carrierprotein- + Acetyl-ACP → CO2 + Acetoacetyl-ACP + ACP in the cytosol. Acyl-[acyl-carrier-protein]:malonyl-[acyl-carrier-protein] C-acyltransferase (decarboxylating) (EC 2.3.1.179, 2.3.1.41), encoded by HFBJIN_05810 or HFBJIN_05820 or HFBJIN_05830 or HFBJIN_20365. KEGG R04355; MetaNetX MNXR100912.